Phenylpropanoid biosynthesis in Methylocella silvestris (strain BL2 / DSM 15510 / NCIMB 13906)
Subsystem of Path2Models BMID000000141260, a genome-scale metabolic model of Methylocella silvestris (strain BL2 / DSM 15510 / NCIMB 13906). It holds 4 reactions and 2 genes.
The model assigns no subsystems; reactions are grouped by the KEGG pathway of their KEGG reaction, so a group may be only a fragment of its pathway. Arrows are two-way because the pipeline did not curate directions.

reaction | equation | compartment | EC | gene rule | PMID
Donor:hydrogen-peroxide oxidoreductase | 4-hydroxycinnamyl alcohol <=> p-hydroxyphenyl lignin | intracellular | 1.11.1.21, 1.11.1.7 | Msil_2655 | -
Donor:hydrogen-peroxide oxidoreductase | coniferol <=> guaiacyl lignin | intracellular | 1.11.1.21, 1.11.1.7 | Msil_2655 | -
Donor:hydrogen-peroxide oxidoreductase | sinapyl alcohol <=> syringal lignin | intracellular | 1.11.1.21, 1.11.1.7 | Msil_2655 | -
beta-D-Glucosyl-2-coumarinate glucohydrolase | H2O + cis-beta-D-glucosyl-2-hydroxycinnamate <=> cis-2-coumarate + D-glucopyranose | intracellular | 3.2.1.21 | Msil_0408 | -